AGORA2 Enterococcus faecalis SF19: Propanoate metabolism
Organism: Enterococcus faecalis SF19
4 reactions and 4 genes.

- Acetoacetate + ATP + Coenzyme A => Acetoacetyl-CoA + AMP + Diphosphate in the cytosol. Acetoacetyl Coenzyme A:Acetate Coa-Transferase (EC 6.2.1.16), encoded by UCW_RS18755 and unknown gene.
- 2-Oxobutanoate + Coenzyme A => Formate + Propanoyl-CoA in the cytosol. 2-Oxobutanoate formate lyase (EC 2.3.1.54), encoded by UCW_RS10345.
- hydrogenphosphate + Propanoyl-CoA => Coenzyme A + Propanoyl phosphate in the cytosol. Phosphate acetyltransferase (EC 2.3.1.8), encoded by UCW_RS07045.
- ADP + Propanoyl phosphate <=> ATP + Propionate in the cytosol. Propionate kinase (EC 2.7.2.1), encoded by UCW_RS12075.